One subsystem of iDT1294Photo (wasd-2025/PNSB), a genome-scale metabolic model of an organism or community that the file does not name: 4 reactions and 6 genes.
The model file names no subsystems; reactions are grouped by the subsystem or pathway that their identifiers have in BiGG, VMH, KEGG or MetaCyc, so a group may be only a fragment of its pathway.

1. Fatty acid synthase  n C120, EC 2.3.1.85
   Malonyl CoA + 3 H+ + 2 Nicotinamide adenine dinucleotide phosphate - reduced + Decanoate (n-C10:0) => Coenzyme A + CO2 + H2O + 2 Nicotinamide adenine dinucleotide phosphate + Dodecanoate (n-C12:0)  (unknown)
   Genes: RPE_RS00590 or RPE_RS01285 or RPE_RS02375 or RPE_RS08915 or RPE_RS11995

2. PLIPA1E160, EC 3.1.1.32
   H2O + Phosphatidylethanolamine (dihexadecanoyl, n-C16:0) => H+ + Hexadecanoate (n-C16:0) + 2-Acyl-sn-glycero-3-phosphoethanolamine (n-C16:0)  (unknown)
   Genes: RPE_RS04825

3. PLIPA1E180, EC 3.1.1.32
   H2O + Phosphatidylethanolamine (dioctadecanoyl, n-C18:0) => H+ + Octadecanoate (n-C18:0) + 2-Acyl-sn-glycero-3-phosphoethanolamine (n-C18:0)  (unknown)
   Genes: RPE_RS04825

4. FAS200
   Malonyl CoA + 3 H+ + 2 Nicotinamide adenine dinucleotide phosphate - reduced + Octadecanoate (n-C18:0) => Coenzyme A + CO2 + H2O + 2 Nicotinamide adenine dinucleotide phosphate + Arachidic acid  (unknown)
   Genes: RPE_RS00590 or RPE_RS01285 or RPE_RS02375 or RPE_RS08915 or RPE_RS11995

Subsystem: Fatty Acid Metabolism